Path2Models BMID000000140928: Aflatoxin biosynthesis
Organism: Prochlorococcus marinus (strain NATL2A)
1 reaction and 4 genes.
The model assigns no subsystems; reactions are grouped by the KEGG pathway of their KEGG reaction, so a group may be only a fragment of its pathway. Arrows are two-way because the pipeline did not curate directions.

1. Acetyl-CoA:carbon-dioxide ligase (ADP-forming), EC 6.4.1.2
   H(+) + malonyl-CoA(5-) + ADP + phosphate ⇌ acetyl-CoA(4-) + ATP + bicarbonate  (intracellular)
   Genes: PMN2A_0191 or PMN2A_1354 or PMN2A_1423 or PMN2A_1865

Genes: PMN2A_0191, PMN2A_1354, PMN2A_1423, PMN2A_1865